SRR9206312.asm1 (Gibbons-Lab/2021_microbiome_course_data): One carbon pool by folate
Organism: an organism or community that the file does not name
3 reactions and 4 genes.
The model file names no subsystems; reactions are grouped by the subsystem or pathway that their identifiers have in BiGG, VMH, KEGG or MetaCyc, so a group may be only a fragment of its pathway.

1. Dihydrofolate reductase (NAD+) (DHFR2i), EC 1.5.1.3
   7,8-Dihydrofolate + H+ + Nicotinamide adenine dinucleotide - reduced => Nicotinamide adenine dinucleotide + 5,6,7,8-Tetrahydrofolate  (cytosol)
   Genes: k141_121_9

2. Glycine cleavage complex (GCCb), EC 2.1.2.10
   S Aminomethyldihydrolipoylprotein CH6NS2X + 5,6,7,8-Tetrahydrofolate => Dihydrolipolprotein H2S2X + 5,10-Methylenetetrahydrofolate + Ammonium  (cytosol)
   Genes: k141_116_6 or (k141_116_6 and k141_22_4)

3. FGFT_1
   N1-(5-Phospho-D-ribosyl)glycinamide + H2O + 5,10-Methenyltetrahydrofolate => N2-Formyl-N1-(5-phospho-D-ribosyl)glycinamide + 2 H+ + 5,6,7,8-Tetrahydrofolate  (cytosol)
   Genes: k141_92_58

Genes: k141_121_9, k141_92_58, k141_116_6, k141_22_4